Fructose and mannose metabolism in Gluconacetobacter diazotrophicus (strain ATCC 49037 / DSM 5601 / PAl5)
Subsystem of Path2Models BMID000000141568, a genome-scale metabolic model of Gluconacetobacter diazotrophicus (strain ATCC 49037 / DSM 5601 / PAl5). It holds 20 reactions and 22 genes.
The model assigns no subsystems; reactions are grouped by the KEGG pathway of their KEGG reaction, so a group may be only a fragment of its pathway. Arrows are two-way because the pipeline did not curate directions.

1. D-fructose-1,6-bisphosphate D-glyceraldehyde-3-phosphate-lyase (glycerone-phosphate-forming) (MNXR2184_i), EC 4.1.2.13
   D-fructofuranose 1,6-bisphosphate(4-) <-> D-glyceraldehyde 3-phosphate + glycerone phosphate  (intracellular)
   Genes: GDI_0491 or MetaCyc_GJPS_497_MONOMER or MetaCyc_GJPS_3892_MONOMER
   KEGG R01068, R01070

2. D-glyceraldehyde-3-phosphate aldose-ketose-isomerase (MNXR5115_i), EC 5.3.1.1
   glycerone phosphate <-> D-glyceraldehyde 3-phosphate  (intracellular)
   Genes: GDI_1932 or MetaCyc_GJPS_1969_MONOMER
   KEGG R01015

3. D-Fructose 1-phosphate D-glyceraldehyde-3-phosphate-lyase (MNXR2185_i), EC 4.1.2.13
   D-glyceraldehyde + glycerone phosphate <-> D-fructofuranose 1-phosphate(2-)  (intracellular)
   Genes: GDI_0491 or MetaCyc_GJPS_3892_MONOMER
   KEGG R02568

4. Protein-N(pai)-phosphohistidine:sugar N(pai)-phosphotransferase (MNXR59461_i), EC 2.7.1.69
   2 H(+) + Protein histidine + D-fructofuranose 1-phosphate(2-) <-> beta-D-fructofuranose + Protein N(pi)-phospho-L-histidine  (intracellular)
   Genes: GDI_0265
   KEGG R03232

5. Protein-N(pai)-phosphohistidine:sugar N(pai)-phosphotransferase (MNXR15097_i), EC 2.7.1.69
   2 H(+) + D-mannopyranose 6-phosphate(2-) + Protein histidine <-> D-mannopyranose + Protein N(pi)-phospho-L-histidine  (intracellular)
   Genes: GDI_1188
   KEGG R02630

6. ATP:D-mannose 6-phosphotransferase (MNXR2949_i), EC 2.7.1.1, 2.7.1.7
   H(+) + D-mannopyranose 6-phosphate(2-) + ADP <-> D-mannopyranose + ATP  (intracellular)
   Genes: GDI_1188
   KEGG R01326

7. D-Mannitol:NAD+ 2-oxidoreductase (MNXR56588_i), EC 1.1.1.11, 1.1.1.67
   H(+) + NADH(2-) + beta-D-fructofuranose <-> D-mannitol + NAD(+)  (intracellular)
   Genes: GDI_3276
   KEGG R00868

8. ATP:D-fructose 6-phosphotransferase (MNXR35952_i), EC 2.7.1.1, 2.7.1.4
   H(+) + ADP + beta-D-fructofuranose 6-phosphate(2-) <-> beta-D-fructofuranose + ATP  (intracellular)
   Genes: GDI_1864 or MetaCyc_GJPS_1898_MONOMER
   KEGG R00760, R00867

9. ATP:D-fructose 1-phosphotransferase (MNXR20480_i), EC 2.7.1.3
   H(+) + ADP + D-fructofuranose 1-phosphate(2-) <-> beta-D-fructofuranose + ATP  (intracellular)
   Genes: GDI_0265
   KEGG R00866

10. L-Fuculose-1-phosphate lactaldehyde-lyase (MNXR2194_i), EC 4.1.2.17
   (S)-lactaldehyde + glycerone phosphate <-> L-fuculose 1-phosphate(2-)  (intracellular)
   KEGG R02262

11. ATP:L-fuculose 1-phosphotransferase (MNXR2193_i), EC 2.7.1.51
   H(+) + L-fuculose 1-phosphate(2-) + ADP <-> L-fuculose + ATP  (intracellular)
   KEGG R03241

12. L-fucose aldose-ketose-isomerase (MNXR2192_i), EC 5.3.1.25, 5.3.1.3
   L-fuculose <-> L-fucose  (intracellular)
   Genes: GDI_2657 or MetaCyc_GJPS_2698_MONOMER
   KEGG R03163

13. D-Fructose-1,6-bisphosphate 1-phosphohydrolase (MNXR39683_i), EC 3.1.3.11
   H2O + D-fructofuranose 1,6-bisphosphate(4-) <-> beta-D-fructofuranose 6-phosphate(2-) + phosphate  (intracellular)
   Genes: GDI_1032 or MetaCyc_GJPS_1050_MONOMER
   KEGG R00762, R04780

14. D-mannose-6-phosphate aldose-ketose-isomerase (MNXR35641_i), EC 5.3.1.8
   beta-D-fructofuranose 6-phosphate(2-) <-> D-mannopyranose 6-phosphate(2-)  (intracellular)
   Genes: GDI_1134 or MetaCyc_GJPS_1152_MONOMER
   KEGG R00772, R01819

15. D-mannose 6-phosphate 1,6-phosphomutase (MNXR4351_i), EC 5.4.2.8
   alpha-D-mannose 1-phosphate(2-) <-> D-mannopyranose 6-phosphate(2-)  (intracellular)
   Genes: GDI_1899 or GDI_3141 or MetaCyc_GJPS_1936_MONOMER or MetaCyc_GJPS_3195_MONOMER
   KEGG R01818

16. ATP:D-fructose-6-phosphate 1-phosphotransferase (MNXR39694_i), EC 2.7.1.11
   H(+) + D-fructofuranose 1,6-bisphosphate(4-) + ADP <-> ATP + beta-D-fructofuranose 6-phosphate(2-)  (intracellular)
   Genes: GDI_1032
   KEGG R00756, R04779

17. diphosphate:D-fructose-6-phosphate 1-phosphotransferase (MNXR39690_i), EC 2.7.1.90
   H(+) + D-fructofuranose 1,6-bisphosphate(4-) + phosphate <-> diphosphate(3-) + beta-D-fructofuranose 6-phosphate(2-)  (intracellular)
   Genes: GDI_1032
   KEGG R00764, R02073

18. GTP:alpha-D-mannose-1-phosphate guanylyltransferase (MNXR3412_i), EC 2.7.7.13
   H(+) + GTP + alpha-D-mannose 1-phosphate(2-) <-> diphosphate(3-) + GDP-alpha-D-mannose  (intracellular)
   Genes: GDI_0835 or MetaCyc_GJPS_846_MONOMER
   KEGG R00885

19. GDP:D-mannose-1-phosphate guanylyltransferase (MNXR55693_i), EC 2.7.7.22
   H(+) + GDP-alpha-D-mannose + phosphate <-> H(+) + GDP(2-) + alpha-D-mannose 1-phosphate(2-)  (intracellular)
   Genes: GDI_0835 or MetaCyc_GJPS_846_MONOMER
   KEGG R00883

20. R02438 (MNXR15054_i)
   L-rhamnofuranose <-> L-rhamnopyranose  (intracellular)
   KEGG R02438